Reactions with no subsystem in Saccharomyces cerevisiae S288C (part 5 of 154) (continued)
2135 H2O + 1143 ATP + 992 GTP + 7 Ala-tRNA(GCA) + 8 Ala-tRNA(GCC) + 3 Ala-tRNA(GCG) + 5 Ala-tRNA(GCU) + 9 Arg-tRNA(AGA) + 2 Arg-tRNA(CGU) + 21 Asn-tRNA(AAC) + 9 Asn-tRNA(AAU) + 7 Asp-tRNA(GAC) + 17 Asp-tRNA(GAU) + 11 Gln-tRNA(CAA) + 7 Gln-tRNA(CAG) + 20 Glu-tRNA(GAA) + 15 Glu-tRNA(GAG) + 3 Gly-tRNA(GGC) + 10 Gly-tRNA(GGG) + 14 Gly-tRNA(GGU) + 6 His-tRNA(CAC) + 9 His-tRNA(CAU) + 2 Ile-tRNA(AUA) + 16 Ile-tRNA(AUC) + 12 Ile-tRNA(AUU) + 2 Leu-tRNA(CUA) + 11 Leu-tRNA(CUG) + 4 Leu-tRNA(CUU) + 9 Leu-tRNA(UUA) + 20 Leu-tRNA(UUG) + 9 Lys-tRNA(AAA) + 23 Lys-tRNA(AAG) + Met1-tRNA(AUG1) + 7 Met2-tRNA(AUG) + 21 Phe-tRNA(UUC) + 3 Phe-tRNA(UUU) + 4 Pro-tRNA(CCA) + 4 Pro-tRNA(CCC) + 9 Pro-tRNA(CCU) + 5 Ser-tRNA(AGC) + 4 Ser-tRNA(UCA) + 9 Ser-tRNA(UCC) + 5 Ser-tRNA(UCG) + 9 Ser-tRNA(UCU) + 7 Thr-tRNA(ACA) + 6 Thr-tRNA(ACC) + 8 Thr-tRNA(ACU) + 10 Trp-tRNA(UGG) + 17 Tyr-tRNA(UAC) + 4 Tyr-tRNA(UAU) + 6 Val-tRNA(GUA) + 11 Val-tRNA(GUC) + 17 Val-tRNA(GUG) + 11 Val-tRNA(GUU) + 4 Arg-tRNA(AGG) + 2 Cys-tRNA(UGC) + 2 Cys-tRNA(UGU) + 4 Gly-tRNA(GGA) + 2 Pro-tRNA(CCG) + 7 Ser-tRNA(AGU) + 5 Thr-tRNA(ACG) => 2135 H+ + 2135 phosphate + 1143 ADP + 992 GDP + 9 tRNA(AAA) + 21 tRNA(AAC) + 23 tRNA(AAG) + 9 tRNA(AAU) + 7 tRNA(ACA) + 6 tRNA(ACC) + 8 tRNA(ACU) + 9 tRNA(AGA) + 5 tRNA(AGC) + 2 tRNA(AUA) + 16 tRNA(AUC) + 7 tRNA(AUG) + tRNA(AUG1) + 12 tRNA(AUU) + 11 tRNA(CAA) + 6 tRNA(CAC) + 7 tRNA(CAG) + 9 tRNA(CAU) + 4 tRNA(CCA) + 4 tRNA(CCC) + 9 tRNA(CCU) + 2 tRNA(CGU) + 2 tRNA(CUA) + 11 tRNA(CUG) + 4 tRNA(CUU) + 20 tRNA(GAA) + 7 tRNA(GAC) + 15 tRNA(GAG) + 17 tRNA(GAU) + 7 tRNA(GCA) + 8 tRNA(GCC) + 3 tRNA(GCG) + 5 tRNA(GCU) + 3 tRNA(GGC) + 10 tRNA(GGG) + 14 tRNA(GGU) + 6 tRNA(GUA) + 11 tRNA(GUC) + 17 tRNA(GUG) + 11 tRNA(GUU) + 17 tRNA(UAC) + 4 tRNA(UAU) + 4 tRNA(UCA) + 9 tRNA(UCC) + 5 tRNA(UCG) + 9 tRNA(UCU) + 10 tRNA(UGG) + 9 tRNA(UUA) + 21 tRNA(UUC) + 20 tRNA(UUG) + 3 tRNA(UUU) + 5 tRNA(ACG) + 4 tRNA(AGG) + 7 tRNA(AGU) + 2 tRNA(CCG) + 4 tRNA(GGA) + 2 tRNA(UGC) + 2 tRNA(UGU) + YBR126C_peptide  (cytoplasm)
   Genes: Ribosome

380. codon TGA has UCG synonym relase (codon_synonym_TGA_UCG_relase)
   tRNA(UCG) => tRNA Ser TGA UCG transcript ac4C 12 D 16 D 20 m22G 26 Y 39 m5C 48 Y 55 CCA Gm 18 D 21 m3C 32 i6A 37 Um 44 m5U 54  (cytoplasm)

381. Ser TGA UCG loading (Ser_TGA_UCG_loading_YDR023W)
   ATP + L-serine + tRNA Ser TGA UCG transcript ac4C 12 D 16 D 20 m22G 26 Y 39 m5C 48 Y 55 CCA Gm 18 D 21 m3C 32 i6A 37 Um 44 m5U 54 => AMP + diphosphate + Ser-tRNA(UCG)  (cytoplasm)
   Genes: SES1 [YDR023W]

382. biosynthesis of YBR127C Peptide (YBR127C_translation)
   2156 H2O + 1120 ATP + 1036 GTP + 6 Ala-tRNA(GCA) + 14 Ala-tRNA(GCC) + Ala-tRNA(GCG) + 15 Ala-tRNA(GCU) + 28 Arg-tRNA(AGA) + 5 Arg-tRNA(CGU) + 15 Asn-tRNA(AAC) + 8 Asn-tRNA(AAU) + 16 Asp-tRNA(GAC) + 20 Asp-tRNA(GAU) + 13 Gln-tRNA(CAA) + 3 Gln-tRNA(CAG) + 36 Glu-tRNA(GAA) + 8 Glu-tRNA(GAG) + Gly-tRNA(GGC) + 2 Gly-tRNA(GGG) + 32 Gly-tRNA(GGU) + 2 His-tRNA(CAC) + 5 His-tRNA(CAU) + 2 Ile-tRNA(AUA) + 17 Ile-tRNA(AUC) + 23 Ile-tRNA(AUU) + 2 Leu-tRNA(CUA) + 3 Leu-tRNA(CUU) + 6 Leu-tRNA(UUA) + 31 Leu-tRNA(UUG) + 5 Lys-tRNA(AAA) + 21 Lys-tRNA(AAG) + Met1-tRNA(AUG1) + 11 Met2-tRNA(AUG) + 11 Phe-tRNA(UUC) + 9 Phe-tRNA(UUU) + 13 Pro-tRNA(CCA) + 2 Pro-tRNA(CCC) + 11 Pro-tRNA(CCU) + 2 Ser-tRNA(AGC) + 3 Ser-tRNA(UCA) + 9 Ser-tRNA(UCC) + 2 Ser-tRNA(UCG) + 12 Ser-tRNA(UCU) + 8 Thr-tRNA(ACA) + 14 Thr-tRNA(ACC) + 6 Thr-tRNA(ACU) + Trp-tRNA(UGG) + 10 Tyr-tRNA(UAC) + 9 Tyr-tRNA(UAU) + Val-tRNA(GUA) + 8 Val-tRNA(GUC) + 9 Val-tRNA(GUG) + 13 Val-tRNA(GUU) + Cys-tRNA(UGU) + 2 Gly-tRNA(GGA) + Pro-tRNA(CCG) + 5 Ser-tRNA(AGU) + 3 Thr-tRNA(ACG) => 2156 H+ + 2156 phosphate + 1120 ADP + 1036 GDP + 5 tRNA(AAA) + 15 tRNA(AAC) + 21 tRNA(AAG) + 8 tRNA(AAU) + 8 tRNA(ACA) + 14 tRNA(ACC) + 6 tRNA(ACU) + 28 tRNA(AGA) + 2 tRNA(AGC) + 2 tRNA(AUA) + 17 tRNA(AUC) + 11 tRNA(AUG) + tRNA(AUG1) + 23 tRNA(AUU) + 13 tRNA(CAA) + 2 tRNA(CAC) + 3 tRNA(CAG) + 5 tRNA(CAU) + 13 tRNA(CCA) + 2 tRNA(CCC) + 11 tRNA(CCU) + 5 tRNA(CGU) + 2 tRNA(CUA) + 3 tRNA(CUU) + 36 tRNA(GAA) + 16 tRNA(GAC) + 8 tRNA(GAG) + 20 tRNA(GAU) + 6 tRNA(GCA) + 14 tRNA(GCC) + tRNA(GCG) + 15 tRNA(GCU) + tRNA(GGC) + 2 tRNA(GGG) + 32 tRNA(GGU) + tRNA(GUA) + 8 tRNA(GUC) + 9 tRNA(GUG) + 13 tRNA(GUU) + 10 tRNA(UAC) + 9 tRNA(UAU) + 3 tRNA(UCA) + 9 tRNA(UCC) + 2 tRNA(UCG) + 12 tRNA(UCU) + tRNA(UGG) + 6 tRNA(UUA) + 11 tRNA(UUC) + 31 tRNA(UUG) + 9 tRNA(UUU) + 3 tRNA(ACG) + 5 tRNA(AGU) + tRNA(CCG) + 2 tRNA(GGA) + tRNA(UGU) + YBR127C_peptide  (cytoplasm)
   Genes: Ribosome

383. codon AGA has UCU synonym relase (codon_synonym_AGA_UCU_relase)
   tRNA(UCU) => tRNA Ser AGA UCU transcript ac4C 12 D 16 D 20 m22G 26 Y 39 m5C 48 Y 55 CCA Gm 18 D 21 m3C 32 I 34 i6A 37 Um 44 m5U 54  (cytoplasm)

384. Ser AGA UCU loading (Ser_AGA_UCU_loading_YDR023W)
   ATP + L-serine + tRNA Ser AGA UCU transcript ac4C 12 D 16 D 20 m22G 26 Y 39 m5C 48 Y 55 CCA Gm 18 D 21 m3C 32 I 34 i6A 37 Um 44 m5U 54 => AMP + diphosphate + Ser-tRNA(UCU)  (cytoplasm)
   Genes: SES1 [YDR023W]

385. biosynthesis of YBR121C Peptide (YBR121C_translation)
   2776 H2O + 1440 ATP + 1336 GTP + 7 Ala-tRNA(GCA) + 17 Ala-tRNA(GCC) + 25 Ala-tRNA(GCU) + 26 Arg-tRNA(AGA) + 5 Arg-tRNA(CGU) + 10 Asn-tRNA(AAC) + 13 Asn-tRNA(AAU) + 20 Asp-tRNA(GAC) + 29 Asp-tRNA(GAU) + 15 Gln-tRNA(CAA) + Gln-tRNA(CAG) + 52 Glu-tRNA(GAA) + 9 Glu-tRNA(GAG) + 5 Gly-tRNA(GGC) + 2 Gly-tRNA(GGG) + 30 Gly-tRNA(GGU) + 3 His-tRNA(CAC) + 10 His-tRNA(CAU) + 2 Ile-tRNA(AUA) + 14 Ile-tRNA(AUC) + 21 Ile-tRNA(AUU) + 2 Leu-tRNA(CUA) + Leu-tRNA(CUG) + 3 Leu-tRNA(CUU) + 18 Leu-tRNA(UUA) + 32 Leu-tRNA(UUG) + 30 Lys-tRNA(AAA) + 30 Lys-tRNA(AAG) + Met1-tRNA(AUG1) + 11 Met2-tRNA(AUG) + 11 Phe-tRNA(UUC) + 22 Phe-tRNA(UUU) + 23 Pro-tRNA(CCA) + 7 Pro-tRNA(CCU) + 4 Ser-tRNA(UCA) + 11 Ser-tRNA(UCC) + 19 Ser-tRNA(UCU) + 4 Thr-tRNA(ACA) + 9 Thr-tRNA(ACC) + 15 Thr-tRNA(ACU) + 7 Trp-tRNA(UGG) + 8 Tyr-tRNA(UAC) + 10 Tyr-tRNA(UAU) + Val-tRNA(GUA) + 17 Val-tRNA(GUC) + 33 Val-tRNA(GUU) + 3 Arg-tRNA(AGG) + 2 Arg-tRNA(CGC) + 6 Cys-tRNA(UGU) + 4 Gly-tRNA(GGA) + 5 Ser-tRNA(AGU) + 2 Thr-tRNA(ACG) => 2776 H+ + 2776 phosphate + 1440 ADP + 1336 GDP + 30 tRNA(AAA) + 10 tRNA(AAC) + 30 tRNA(AAG) + 13 tRNA(AAU) + 4 tRNA(ACA) + 9 tRNA(ACC) + 15 tRNA(ACU) + 26 tRNA(AGA) + 2 tRNA(AUA) + 14 tRNA(AUC) + 11 tRNA(AUG) + tRNA(AUG1) + 21 tRNA(AUU) + 15 tRNA(CAA) + 3 tRNA(CAC) + tRNA(CAG) + 10 tRNA(CAU) + 23 tRNA(CCA) + 7 tRNA(CCU) + 5 tRNA(CGU) + 2 tRNA(CUA) + tRNA(CUG) + 3 tRNA(CUU) + 52 tRNA(GAA) + 20 tRNA(GAC) + 9 tRNA(GAG) + 29 tRNA(GAU) + 7 tRNA(GCA) + 17 tRNA(GCC) + 25 tRNA(GCU) + 5 tRNA(GGC) + 2 tRNA(GGG) + 30 tRNA(GGU) + tRNA(GUA) + 17 tRNA(GUC) + 33 tRNA(GUU) + 8 tRNA(UAC) + 10 tRNA(UAU) + 4 tRNA(UCA) + 11 tRNA(UCC) + 19 tRNA(UCU) + 7 tRNA(UGG) + 18 tRNA(UUA) + 11 tRNA(UUC) + 32 tRNA(UUG) + 22 tRNA(UUU) + 2 tRNA(ACG) + 3 tRNA(AGG) + 5 tRNA(AGU) + 2 tRNA(CGC) + 4 tRNA(GGA) + 6 tRNA(UGU) + YBR121C_peptide  (cytoplasm)
   Genes: Ribosome

386. codon CCA has UGG synonym relase (codon_synonym_CCA_UGG_relase)
   tRNA(UGG) => tRNA Trp CCA UGG transcript m1G 9 D 16 D 20 Y 26 Y 26 Y 28 Y 39 m7G 46 D 47 Y 55 m1A 58 Y 65 CCA m2G 10 Gm 18 Cm 32 Cm 33 m5U 54 splicing  (cytoplasm)

387. Trp_CCA_loading
   ATP + L-tryptophan + tRNA Trp CCA UGG transcript m1G 9 D 16 D 20 Y 26 Y 26 Y 28 Y 39 m7G 46 D 47 Y 55 m1A 58 Y 65 CCA m2G 10 Gm 18 Cm 32 Cm 33 m5U 54 splicing => AMP + diphosphate + Trp-tRNA(UGG)  (cytoplasm)
   Genes: WRS1 [YOL097C]

388. biosynthesis of YBR132C Peptide (YBR132C_translation)
   2546 H2O + 1352 ATP + 1194 GTP + 12 Ala-tRNA(GCA) + 7 Ala-tRNA(GCC) + 8 Ala-tRNA(GCG) + 15 Ala-tRNA(GCU) + 9 Arg-tRNA(AGA) + 7 Arg-tRNA(CGU) + 8 Asn-tRNA(AAC) + 17 Asn-tRNA(AAU) + 7 Asp-tRNA(GAC) + 18 Asp-tRNA(GAU) + 8 Gln-tRNA(CAA) + 6 Gln-tRNA(CAG) + 20 Glu-tRNA(GAA) + 8 Glu-tRNA(GAG) + 10 Gly-tRNA(GGC) + 9 Gly-tRNA(GGG) + 15 Gly-tRNA(GGU) + 5 His-tRNA(CAC) + 6 His-tRNA(CAU) + 12 Ile-tRNA(AUA) + 10 Ile-tRNA(AUC) + 30 Ile-tRNA(AUU) + 5 Leu-tRNA(CUA) + 3 Leu-tRNA(CUC) + 5 Leu-tRNA(CUG) + 8 Leu-tRNA(CUU) + 17 Leu-tRNA(UUA) + 19 Leu-tRNA(UUG) + 18 Lys-tRNA(AAA) + 10 Lys-tRNA(AAG) + Met1-tRNA(AUG1) + 10 Met2-tRNA(AUG) + 16 Phe-tRNA(UUC) + 26 Phe-tRNA(UUU) + 8 Pro-tRNA(CCA) + 8 Pro-tRNA(CCC) + 9 Pro-tRNA(CCU) + 4 Ser-tRNA(AGC) + 7 Ser-tRNA(UCA) + 6 Ser-tRNA(UCC) + 6 Ser-tRNA(UCG) + 16 Ser-tRNA(UCU) + 12 Thr-tRNA(ACA) + 5 Thr-tRNA(ACC) + 8 Thr-tRNA(ACU) + 11 Trp-tRNA(UGG) + 16 Tyr-tRNA(UAC) + 15 Tyr-tRNA(UAU) + 6 Val-tRNA(GUA) + 12 Val-tRNA(GUC) + 12 Val-tRNA(GUG) + 12 Val-tRNA(GUU) + 5 Arg-tRNA(AGG) + 7 Cys-tRNA(UGC) + 7 Cys-tRNA(UGU) + 5 Gly-tRNA(GGA) + Pro-tRNA(CCG) + 6 Ser-tRNA(AGU) + 4 Thr-tRNA(ACG) + 3 Arg-tRNA(CGA) => 2546 H+ + 2546 phosphate + 1352 ADP + 1194 GDP + 18 tRNA(AAA) + 8 tRNA(AAC) + 10 tRNA(AAG) + 17 tRNA(AAU) + 12 tRNA(ACA) + 5 tRNA(ACC) + 8 tRNA(ACU) + 9 tRNA(AGA) + 4 tRNA(AGC) + 12 tRNA(AUA) + 10 tRNA(AUC) + 10 tRNA(AUG) + tRNA(AUG1) + 30 tRNA(AUU) + 8 tRNA(CAA) + 5 tRNA(CAC) + 6 tRNA(CAG) + 6 tRNA(CAU) + 8 tRNA(CCA) + 8 tRNA(CCC) + 9 tRNA(CCU) + 7 tRNA(CGU) + 5 tRNA(CUA) + 3 tRNA(CUC) + 5 tRNA(CUG) + 8 tRNA(CUU) + 20 tRNA(GAA) + 7 tRNA(GAC) + 8 tRNA(GAG) + 18 tRNA(GAU) + 12 tRNA(GCA) + 7 tRNA(GCC) + 8 tRNA(GCG) + 15 tRNA(GCU) + 10 tRNA(GGC) + 9 tRNA(GGG) + 15 tRNA(GGU) + 6 tRNA(GUA) + 12 tRNA(GUC) + 12 tRNA(GUG) + 12 tRNA(GUU) + 16 tRNA(UAC) + 15 tRNA(UAU) + 7 tRNA(UCA) + 6 tRNA(UCC) + 6 tRNA(UCG) + 16 tRNA(UCU) + 11 tRNA(UGG) + 17 tRNA(UUA) + 16 tRNA(UUC) + 19 tRNA(UUG) + 26 tRNA(UUU) + 4 tRNA(ACG) + 5 tRNA(AGG) + 6 tRNA(AGU) + tRNA(CCG) + 5 tRNA(GGA) + 7 tRNA(UGC) + 7 tRNA(UGU) + 3 tRNA(CGA) + YBR132C_peptide  (cytoplasm)
   Genes: Ribosome

389. codon TAA has UUA synonym relase (codon_synonym_TAA_UUA_relase)
   tRNA(UUA) => tRNA Leu TAA UUA transcript ac4C 12 D 16 D 20 m22G 26 Y 39 m5C 48 Y 55 m1A 58 CCA m2G 10 Gm 18 D 22 Cm 32 ncm5U 34 m1G 37 m5U 54  (cytoplasm)

390. Leu_TAA_UUA_loading
   ATP + L-leucine + tRNA Leu TAA UUA transcript ac4C 12 D 16 D 20 m22G 26 Y 39 m5C 48 Y 55 m1A 58 CCA m2G 10 Gm 18 D 22 Cm 32 ncm5U 34 m1G 37 m5U 54 => AMP + diphosphate + Leu-tRNA(UUA)  (cytoplasm)
   Genes: KRS1 [YDR037W]

391. biosynthesis of YBR145W Peptide (YBR145W_translation)
   1459 H2O + 755 ATP + 704 GTP + 7 Ala-tRNA(GCA) + 9 Ala-tRNA(GCC) + 2 Ala-tRNA(GCG) + 13 Ala-tRNA(GCU) + 4 Arg-tRNA(AGA) + 3 Asn-tRNA(AAC) + 11 Asn-tRNA(AAU) + 3 Asp-tRNA(GAC) + 12 Asp-tRNA(GAU) + 10 Gln-tRNA(CAA) + 17 Glu-tRNA(GAA) + 5 Glu-tRNA(GAG) + 7 Gly-tRNA(GGC) + Gly-tRNA(GGG) + 26 Gly-tRNA(GGU) + 5 His-tRNA(CAC) + 5 His-tRNA(CAU) + 6 Ile-tRNA(AUA) + 11 Ile-tRNA(AUC) + 9 Ile-tRNA(AUU) + Leu-tRNA(CUA) + 2 Leu-tRNA(CUG) + 2 Leu-tRNA(CUU) + 6 Leu-tRNA(UUA) + 10 Leu-tRNA(UUG) + 12 Lys-tRNA(AAA) + 10 Lys-tRNA(AAG) + Met1-tRNA(AUG1) + 4 Met2-tRNA(AUG) + 6 Phe-tRNA(UUC) + 7 Phe-tRNA(UUU) + 7 Pro-tRNA(CCA) + Pro-tRNA(CCC) + 6 Pro-tRNA(CCU) + Ser-tRNA(UCA) + 4 Ser-tRNA(UCC) + 2 Ser-tRNA(UCG) + 11 Ser-tRNA(UCU) + 4 Thr-tRNA(ACA) + 9 Thr-tRNA(ACU) + 5 Trp-tRNA(UGG) + 4 Tyr-tRNA(UAC) + 8 Tyr-tRNA(UAU) + 2 Val-tRNA(GUA) + 10 Val-tRNA(GUC) + 2 Val-tRNA(GUG) + 22 Val-tRNA(GUU) + 4 Arg-tRNA(AGG) + 3 Cys-tRNA(UGC) + 7 Cys-tRNA(UGU) + 6 Gly-tRNA(GGA) + 2 Pro-tRNA(CCG) + Ser-tRNA(AGU) + 2 Thr-tRNA(ACG) + Arg-tRNA(CGA) => 1459 H+ + 1459 phosphate + 755 ADP + 704 GDP + 12 tRNA(AAA) + 3 tRNA(AAC) + 10 tRNA(AAG) + 11 tRNA(AAU) + 4 tRNA(ACA) + 9 tRNA(ACU) + 4 tRNA(AGA) + 6 tRNA(AUA) + 11 tRNA(AUC) + 4 tRNA(AUG) + tRNA(AUG1) + 9 tRNA(AUU) + 10 tRNA(CAA) + 5 tRNA(CAC) + 5 tRNA(CAU) + 7 tRNA(CCA) + tRNA(CCC) + 6 tRNA(CCU) + tRNA(CUA) + 2 tRNA(CUG) + 2 tRNA(CUU) + 17 tRNA(GAA) + 3 tRNA(GAC) + 5 tRNA(GAG) + 12 tRNA(GAU) + 7 tRNA(GCA) + 9 tRNA(GCC) + 2 tRNA(GCG) + 13 tRNA(GCU) + 7 tRNA(GGC) + tRNA(GGG) + 26 tRNA(GGU) + 2 tRNA(GUA) + 10 tRNA(GUC) + 2 tRNA(GUG) + 22 tRNA(GUU) + 4 tRNA(UAC) + 8 tRNA(UAU) + tRNA(UCA) + 4 tRNA(UCC) + 2 tRNA(UCG) + 11 tRNA(UCU) + 5 tRNA(UGG) + 6 tRNA(UUA) + 6 tRNA(UUC) + 10 tRNA(UUG) + 7 tRNA(UUU) + 2 tRNA(ACG) + 4 tRNA(AGG) + tRNA(AGU) + 2 tRNA(CCG) + 6 tRNA(GGA) + 3 tRNA(UGC) + 7 tRNA(UGU) + tRNA(CGA) + YBR145W_peptide  (cytoplasm)
   Genes: Ribosome

392. codon GAA has UUC synonym relase (codon_synonym_GAA_UUC_relase)
   tRNA(UUC) => tRNA Phe GAA UUC transcript D 16 D 17 m22G 26 Y 39 m5C 40 m7G 46 m5C 49 Y 55 m1A 58 CCA m2G 10 Cm 32 Gm 34 yW 37 m5U 54 splicing  (cytoplasm)

393. Phe_GAA_loading
   ATP + L-phenylalanine + tRNA Phe GAA UUC transcript D 16 D 17 m22G 26 Y 39 m5C 40 m7G 46 m5C 49 Y 55 m1A 58 CCA m2G 10 Cm 32 Gm 34 yW 37 m5U 54 splicing => AMP + diphosphate + Phe-tRNA(UUC)  (cytoplasm)
   Genes: YFL022C:YLR060W

394. biosynthesis of YBR149W Peptide (YBR149W_translation)
   1472 H2O + 782 ATP + 690 GTP + 7 Ala-tRNA(GCA) + 8 Ala-tRNA(GCC) + 6 Ala-tRNA(GCU) + 7 Arg-tRNA(AGA) + 3 Arg-tRNA(CGU) + 8 Asn-tRNA(AAC) + 9 Asn-tRNA(AAU) + 10 Asp-tRNA(GAC) + 9 Asp-tRNA(GAU) + 7 Gln-tRNA(CAA) + 21 Glu-tRNA(GAA) + 8 Glu-tRNA(GAG) + 3 Gly-tRNA(GGC) + 2 Gly-tRNA(GGG) + 8 Gly-tRNA(GGU) + 5 His-tRNA(CAC) + 5 His-tRNA(CAU) + 3 Ile-tRNA(AUA) + 9 Ile-tRNA(AUC) + 12 Ile-tRNA(AUU) + 5 Leu-tRNA(CUA) + 3 Leu-tRNA(CUC) + 3 Leu-tRNA(CUG) + 4 Leu-tRNA(CUU) + 10 Leu-tRNA(UUA) + 15 Leu-tRNA(UUG) + 11 Lys-tRNA(AAA) + 15 Lys-tRNA(AAG) + Met1-tRNA(AUG1) + 4 Met2-tRNA(AUG) + 6 Phe-tRNA(UUC) + 6 Phe-tRNA(UUU) + 13 Pro-tRNA(CCA) + 4 Pro-tRNA(CCU) + Ser-tRNA(AGC) + 6 Ser-tRNA(UCA) + 4 Ser-tRNA(UCC) + Ser-tRNA(UCG) + 7 Ser-tRNA(UCU) + 9 Thr-tRNA(ACA) + 2 Thr-tRNA(ACC) + 7 Thr-tRNA(ACU) + 4 Trp-tRNA(UGG) + 10 Tyr-tRNA(UAC) + 4 Tyr-tRNA(UAU) + 4 Val-tRNA(GUA) + 4 Val-tRNA(GUC) + 8 Val-tRNA(GUG) + 5 Val-tRNA(GUU) + 3 Arg-tRNA(AGG) + 2 Cys-tRNA(UGC) + Cys-tRNA(UGU) + 6 Gly-tRNA(GGA) + 4 Pro-tRNA(CCG) + Ser-tRNA(AGU) + Thr-tRNA(ACG) => 1472 H+ + 1472 phosphate + 782 ADP + 690 GDP + 11 tRNA(AAA) + 8 tRNA(AAC) + 15 tRNA(AAG) + 9 tRNA(AAU) + 9 tRNA(ACA) + 2 tRNA(ACC) + 7 tRNA(ACU) + 7 tRNA(AGA) + tRNA(AGC) + 3 tRNA(AUA) + 9 tRNA(AUC) + 4 tRNA(AUG) + tRNA(AUG1) + 12 tRNA(AUU) + 7 tRNA(CAA) + 5 tRNA(CAC) + 5 tRNA(CAU) + 13 tRNA(CCA) + 4 tRNA(CCU) + 3 tRNA(CGU) + 5 tRNA(CUA) + 3 tRNA(CUC) + 3 tRNA(CUG) + 4 tRNA(CUU) + 21 tRNA(GAA) + 10 tRNA(GAC) + 8 tRNA(GAG) + 9 tRNA(GAU) + 7 tRNA(GCA) + 8 tRNA(GCC) + 6 tRNA(GCU) + 3 tRNA(GGC) + 2 tRNA(GGG) + 8 tRNA(GGU) + 4 tRNA(GUA) + 4 tRNA(GUC) + 8 tRNA(GUG) + 5 tRNA(GUU) + 10 tRNA(UAC) + 4 tRNA(UAU) + 6 tRNA(UCA) + 4 tRNA(UCC) + tRNA(UCG) + 7 tRNA(UCU) + 4 tRNA(UGG) + 10 tRNA(UUA) + 6 tRNA(UUC) + 15 tRNA(UUG) + 6 tRNA(UUU) + tRNA(ACG) + 3 tRNA(AGG) + tRNA(AGU) + 4 tRNA(CCG) + 6 tRNA(GGA) + 2 tRNA(UGC) + tRNA(UGU) + YBR149W_peptide  (cytoplasm)
   Genes: Ribosome

395. codon CAA has UUG synonym relase (codon_synonym_CAA_UUG_relase)
   tRNA(UUG) => tRNA Leu CAA UUG transcript ac4C 12 D 20 m22G 26 m5C 34 Y 39 m5C 48 Y 55 CCA m2G 10 Gm 18 D 22 Y 32 m1G 37 m5U 54 splicing  (cytoplasm)

396. Leu_CAA_loading
   ATP + L-leucine + tRNA Leu CAA UUG transcript ac4C 12 D 20 m22G 26 m5C 34 Y 39 m5C 48 Y 55 CCA m2G 10 Gm 18 D 22 Y 32 m1G 37 m5U 54 splicing => AMP + diphosphate + Leu-tRNA(UUG)  (cytoplasm)
   Genes: KRS1 [YDR037W]

397. biosynthesis of YBR153W Peptide (YBR153W_translation)
   1044 H2O + 554 ATP + 490 GTP + 2 Ala-tRNA(GCA) + 2 Ala-tRNA(GCC) + 2 Ala-tRNA(GCG) + 4 Ala-tRNA(GCU) + 3 Arg-tRNA(AGA) + 2 Asn-tRNA(AAC) + 10 Asn-tRNA(AAU) + 3 Asp-tRNA(GAC) + 12 Asp-tRNA(GAU) + 8 Gln-tRNA(CAA) + 2 Gln-tRNA(CAG) + 8 Glu-tRNA(GAA) + 3 Glu-tRNA(GAG) + 3 Gly-tRNA(GGC) + 6 Gly-tRNA(GGU) + His-tRNA(CAC) + 5 His-tRNA(CAU) + 11 Ile-tRNA(AUA) + Ile-tRNA(AUC) + 8 Ile-tRNA(AUU) + 3 Leu-tRNA(CUA) + 2 Leu-tRNA(CUC) + 5 Leu-tRNA(CUG) + 3 Leu-tRNA(CUU) + 3 Leu-tRNA(UUA) + 7 Leu-tRNA(UUG) + 8 Lys-tRNA(AAA) + 6 Lys-tRNA(AAG) + Met1-tRNA(AUG1) + 4 Met2-tRNA(AUG) + Phe-tRNA(UUC) + 6 Phe-tRNA(UUU) + 7 Pro-tRNA(CCA) + 5 Pro-tRNA(CCC) + 2 Pro-tRNA(CCU) + 3 Ser-tRNA(AGC) + 6 Ser-tRNA(UCA) + Ser-tRNA(UCC) + Ser-tRNA(UCG) + 2 Ser-tRNA(UCU) + 9 Thr-tRNA(ACA) + 4 Thr-tRNA(ACC) + 4 Thr-tRNA(ACU) + 5 Trp-tRNA(UGG) + Tyr-tRNA(UAC) + 3 Tyr-tRNA(UAU) + 6 Val-tRNA(GUA) + 4 Val-tRNA(GUC) + 5 Val-tRNA(GUG) + 4 Val-tRNA(GUU) + 5 Arg-tRNA(AGG) + 4 Cys-tRNA(UGU) + 7 Gly-tRNA(GGA) + 3 Pro-tRNA(CCG) + 3 Ser-tRNA(AGU) + 3 Thr-tRNA(ACG) + 2 Arg-tRNA(CGA) => 1044 H+ + 1044 phosphate + 554 ADP + 490 GDP + 8 tRNA(AAA) + 2 tRNA(AAC) + 6 tRNA(AAG) + 10 tRNA(AAU) + 9 tRNA(ACA) + 4 tRNA(ACC) + 4 tRNA(ACU) + 3 tRNA(AGA) + 3 tRNA(AGC) + 11 tRNA(AUA) + tRNA(AUC) + 4 tRNA(AUG) + tRNA(AUG1) + 8 tRNA(AUU) + 8 tRNA(CAA) + tRNA(CAC) + 2 tRNA(CAG) + 5 tRNA(CAU) + 7 tRNA(CCA) + 5 tRNA(CCC) + 2 tRNA(CCU) + 3 tRNA(CUA) + 2 tRNA(CUC) + 5 tRNA(CUG) + 3 tRNA(CUU) + 8 tRNA(GAA) + 3 tRNA(GAC) + 3 tRNA(GAG) + 12 tRNA(GAU) + 2 tRNA(GCA) + 2 tRNA(GCC) + 2 tRNA(GCG) + 4 tRNA(GCU) + 3 tRNA(GGC) + 6 tRNA(GGU) + 6 tRNA(GUA) + 4 tRNA(GUC) + 5 tRNA(GUG) + 4 tRNA(GUU) + tRNA(UAC) + 3 tRNA(UAU) + 6 tRNA(UCA) + tRNA(UCC) + tRNA(UCG) + 2 tRNA(UCU) + 5 tRNA(UGG) + 3 tRNA(UUA) + tRNA(UUC) + 7 tRNA(UUG) + 6 tRNA(UUU) + 3 tRNA(ACG) + 5 tRNA(AGG) + 3 tRNA(AGU) + 3 tRNA(CCG) + 7 tRNA(GGA) + 4 tRNA(UGU) + 2 tRNA(CGA) + YBR153W_peptide  (cytoplasm)
   Genes: Ribosome

398. codon GAA has UUU synonym relase (codon_synonym_GAA_UUU_relase)
   tRNA(UUU) => tRNA Phe GAA UUU transcript D 16 D 17 m22G 26 Y 39 m5C 40 m7G 46 m5C 49 Y 55 m1A 58 CCA m2G 10 Cm 32 Gm 34 yW 37 m5U 54 splicing  (cytoplasm)

399. Phe_GAA_loading
   ATP + L-phenylalanine + tRNA Phe GAA UUU transcript D 16 D 17 m22G 26 Y 39 m5C 40 m7G 46 m5C 49 Y 55 m1A 58 CCA m2G 10 Cm 32 Gm 34 yW 37 m5U 54 splicing => AMP + diphosphate + Phe-tRNA(UUU)  (cytoplasm)
   Genes: YFL022C:YLR060W

400. biosynthesis of YBR159W Peptide (YBR159W_translation)
   1422 H2O + 726 ATP + 696 GTP + 5 Ala-tRNA(GCA) + 3 Ala-tRNA(GCC) + 4 Ala-tRNA(GCG) + 12 Ala-tRNA(GCU) + 13 Arg-tRNA(AGA) + 2 Arg-tRNA(CGU) + 6 Asn-tRNA(AAC) + 8 Asn-tRNA(AAU) + 3 Asp-tRNA(GAC) + 5 Asp-tRNA(GAU) + 12 Gln-tRNA(CAA) + 4 Gln-tRNA(CAG) + 15 Glu-tRNA(GAA) + 6 Glu-tRNA(GAG) + 5 Gly-tRNA(GGC) + 3 Gly-tRNA(GGG) + 14 Gly-tRNA(GGU) + 2 His-tRNA(CAC) + 3 His-tRNA(CAU) + 13 Ile-tRNA(AUC) + 17 Ile-tRNA(AUU) + 3 Leu-tRNA(CUA) + Leu-tRNA(CUG) + 8 Leu-tRNA(CUU) + 16 Leu-tRNA(UUA) + 10 Leu-tRNA(UUG) + 17 Lys-tRNA(AAA) + 9 Lys-tRNA(AAG) + Met1-tRNA(AUG1) + 6 Met2-tRNA(AUG) + 4 Phe-tRNA(UUC) + 12 Phe-tRNA(UUU) + 7 Pro-tRNA(CCA) + Pro-tRNA(CCC) + 2 Pro-tRNA(CCU) + 2 Ser-tRNA(AGC) + 6 Ser-tRNA(UCA) + 6 Ser-tRNA(UCC) + 4 Ser-tRNA(UCG) + 9 Ser-tRNA(UCU) + 6 Thr-tRNA(ACA) + 5 Thr-tRNA(ACC) + 10 Thr-tRNA(ACU) + 3 Trp-tRNA(UGG) + 5 Tyr-tRNA(UAC) + 5 Tyr-tRNA(UAU) + 4 Val-tRNA(GUA) + 5 Val-tRNA(GUC) + 3 Val-tRNA(GUG) + 11 Val-tRNA(GUU) + Arg-tRNA(AGG) + Arg-tRNA(CGC) + Cys-tRNA(UGC) + 4 Cys-tRNA(UGU) + 2 Ser-tRNA(AGU) + 2 Thr-tRNA(ACG) => 1422 H+ + 1422 phosphate + 726 ADP + 696 GDP + 17 tRNA(AAA) + 6 tRNA(AAC) + 9 tRNA(AAG) + 8 tRNA(AAU) + 6 tRNA(ACA) + 5 tRNA(ACC) + 10 tRNA(ACU) + 13 tRNA(AGA) + 2 tRNA(AGC) + 13 tRNA(AUC) + 6 tRNA(AUG) + tRNA(AUG1) + 17 tRNA(AUU) + 12 tRNA(CAA) + 2 tRNA(CAC) + 4 tRNA(CAG) + 3 tRNA(CAU) + 7 tRNA(CCA) + tRNA(CCC) + 2 tRNA(CCU) + 2 tRNA(CGU) + 3 tRNA(CUA) + tRNA(CUG) + 8 tRNA(CUU) + 15 tRNA(GAA) + 3 tRNA(GAC) + 6 tRNA(GAG) + 5 tRNA(GAU) + 5 tRNA(GCA) + 3 tRNA(GCC) + 4 tRNA(GCG) + 12 tRNA(GCU) + 5 tRNA(GGC) + 3 tRNA(GGG) + 14 tRNA(GGU) + 4 tRNA(GUA) + 5 tRNA(GUC) + 3 tRNA(GUG) + 11 tRNA(GUU) + 5 tRNA(UAC) + 5 tRNA(UAU) + 6 tRNA(UCA) + 6 tRNA(UCC) + 4 tRNA(UCG) + 9 tRNA(UCU) + 3 tRNA(UGG) + 16 tRNA(UUA) + 4 tRNA(UUC) + 10 tRNA(UUG) + 12 tRNA(UUU) + 2 tRNA(ACG) + tRNA(AGG) + 2 tRNA(AGU) + tRNA(CGC) + tRNA(UGC) + 4 tRNA(UGU) + YBR159W_peptide  (cytoplasm)
   Genes: Ribosome

401. codon CGT has ACG synonym relase (codon_synonym_CGT_ACG_relase)
   tRNA(ACG) => tRNA Thr CGT ACG transcript D 16 D 17 D 20 m22G 26 Y 39 D 47 m5C 48 Y 55 m1A 58 CCA m2G 10 m3C 32 I 34 t6A 37 m5U 54  (cytoplasm)

402. Thr_CGT_ACG_loading
   ATP + L-threonine + tRNA Thr CGT ACG transcript D 16 D 17 D 20 m22G 26 Y 39 D 47 m5C 48 Y 55 m1A 58 CCA m2G 10 m3C 32 I 34 t6A 37 m5U 54 => AMP + diphosphate + Thr-tRNA(ACG)  (cytoplasm)
   Genes: THS1 [YIL078W]